AGORA 1.03 Enterobacter hormaechei YT2: Phenylalanine metabolism
Organism: Enterobacter hormaechei YT2
17 reactions and 26 genes.

1. 3-deoxy-D-arabino-heptulosonate 7-phosphate synthetase (DDPA), EC 2.5.1.54
   D-Erythrose 4-phosphate + H2O + Phosphoenolpyruvate → 2-Dehydro-3-deoxy-D-arabino-heptonate 7-phosphate + phosphate  (cytosol)
   Genes: g.25881.CDS.2152 or g.25881.CDS.4084 or g.25881.CDS.152

2. 3-dehydroquinate synthase (DHQS), EC 4.2.3.4
   2-Dehydro-3-deoxy-D-arabino-heptonate 7-phosphate → 3-Dehydroquinate + phosphate  (cytosol)
   Genes: g.25881.CDS.3165

3. 3-dehydroquinate dehydratase, irreversible (DHQTi), EC 4.2.1.10
   3-Dehydroquinate → 3-Dehydroshikimate + H2O  (cytosol)
   Genes: g.25881.CDS.3684

4. shikimate dehydrogenase (SHK3Dr), EC 1.1.1.25, 1.1.1.282
   3-Dehydroshikimate + H+ + NADPH ⇌ NADP+ + Shikimate  (cytosol)
   Genes: g.25881.CDS.3639

5. shikimate kinase (SHKK), EC 2.7.1.71
   ATP + Shikimate → ADP + H+ + Shikimate 5-phosphate  (cytosol)
   Genes: 1259823.3.peg.1995 or 1259823.3.peg.3542

6. 3-phosphoshikimate 1-carboxyvinyltransferase (PSCVT), EC 2.5.1.19
   Phosphoenolpyruvate + Shikimate 5-phosphate ⇌ 5-O-(1-Carboxyvinyl)-3-phosphoshikimate + phosphate  (cytosol)
   Genes: 1259823.3.peg.3182

7. chorismate synthase (CHORS), EC 4.2.3.5
   5-O-(1-Carboxyvinyl)-3-phosphoshikimate → chorismate + phosphate  (cytosol)
   Genes: 1259823.3.peg.737

8. chorismate mutase (CHORM), EC 5.4.99.5
   chorismate → Prephenate  (cytosol)
   Genes: 1259823.3.peg.509 or 1259823.3.peg.511

9. L-arogenate:2-oxoglutarate aminotransferase (LARGNAT)
   L-Arogenate + Oxaloacetate ⇌ L-aspartate(1-) + Prephenate  (cytosol)
   Genes: 1259823.3.peg.1468 or 1259823.3.peg.1633 or 1259823.3.peg.1899 or 1259823.3.peg.1910 or 1259823.3.peg.2352 or 1259823.3.peg.2354 or 1259823.3.peg.2614 or 1259823.3.peg.3162 or 1259823.3.peg.3766 or 1259823.3.peg.986

10. prephenate dehydratase (PPNDH), EC 4.2.1.51, 4.2.1.91
   H+ + Prephenate → CO2 + H2O + keto-phenylpyruvate  (cytosol)
   Genes: 1259823.3.peg.511

11. Phenylalanine Transaminase (PHETA1), EC 2.6.1.1, 2.6.1.5, 2.6.1.57
   2-Oxoglutarate + L-phenylalanine ⇌ L-glutamate(1-) + keto-phenylpyruvate  (cytosol)
   Genes: 1259823.3.peg.986

12. Phenylacetate Coenzyme A Ligase (PACCOAL), EC 6.2.1.30
   ATP + CoA + phenylacetate → AMP + phenylacetyl-CoA(4-) + Diphosphate  (cytosol)
   Genes: g.25881.CDS.1698

13. predicted multicomponent oxygenase/reductase subunit for phenylacetic acid degradation (PHACOAO)
   H2O + O2 + phenylacetyl-CoA(4-) → cis-dihydrodiol derivative of phenylacetyl-CoA  (cytosol)

14. Beta-ketoadipyl-CoA thiolase (KACOAT2)
   CoA + cis-dihydrodiol derivative of phenylacetyl-CoA + H2O → Acetyl-CoA + 3-hydroxyadipyl-CoA  (cytosol)

15. L-Phenylalanine Carboxy-Lyase (PHYCBOXL), EC 4.1.1.28, 4.1.1.53
   H+ + L-phenylalanine → CO2 + 2-phenylethanaminium  (cytosol)
   Genes: g.25881.CDS.4371

16. Phenylpropanoate Dioxygenase (PPPNDO), EC 1.14.12.19
   H+ + NADH + O2 + Phenylpropanoate → cis-3-(3-carboxyethyl)-3,5-cyclohexadiene-1,2-diol + NAD+  (cytosol)
   Genes: g.25881.CDS.539

17. Quinate:pyrroloquinoline-quinone 5-oxidoreductase (QUIDH), EC 1.1.5.8, 1.1.99.25
   Pyrroloquinoline-quinone + Quinate → 3-Dehydroquinate + Reduced pyrroloquinoline-quinone  (cytosol)
   Genes: g.25881.CDS.4282